A KEGG organism pathway
Organism: Lachnoclostridium phytofermentans (Prokaryotes > Bacteria > Clostridia > Lachnoclostridium) (part 1 of 2)
Derived from the reference map by orthology, which does not show that the pathway is active here.

## Reaction sequence 1
(1) Pyruvate <=> (S)-2-Acetolactate. (S)-2-Acetolactate + CO2 <=> 2 Pyruvate (R00226, EC 2.2.1.6). Catalysed by acetolactate synthase I/II/III large subunit: Cphy_3347; acetolactate synthase I/III small subunit: Cphy_3021.
(2) (S)-2-Acetolactate <=> 3-Hydroxy-3-methyl-2-oxobutanoic acid (R05071, EC 1.1.1.86). Catalysed by ketol-acid reductoisomerase: Cphy_3020.
(3) 3-Hydroxy-3-methyl-2-oxobutanoic acid <=> (R)-2,3-Dihydroxy-3-methylbutanoate. (R)-2,3-Dihydroxy-3-methylbutanoate + NADP+ <=> 3-Hydroxy-3-methyl-2-oxobutanoic acid + NADPH + H+ (R04440, EC 1.1.1.86). Catalysed by ketol-acid reductoisomerase: Cphy_3020.
Alternative to steps 2-3: (S)-2-Acetolactate => (R)-2,3-Dihydroxy-3-methylbutanoate. (R)-2,3-Dihydroxy-3-methylbutanoate + NADP+ <=> (S)-2-Acetolactate + NADPH + H+ (R04439, EC 1.1.1.86). Catalysed by ketol-acid reductoisomerase: Cphy_3020.
(4) (R)-2,3-Dihydroxy-3-methylbutanoate <=> 3-Methyl-2-oxobutanoic acid. (R)-2,3-Dihydroxy-3-methylbutanoate <=> 3-Methyl-2-oxobutanoic acid + H2O (R04441, EC 4.2.1.9). Catalysed by dihydroxy-acid dehydratase: Cphy_3348, Cphy_3830.
(5) 3-Methyl-2-oxobutanoic acid <=> L-Valine. L-Valine + 2-Oxoglutarate <=> 3-Methyl-2-oxobutanoic acid + L-Glutamate (R01214, EC 2.6.1.42). Catalysed by branched-chain amino acid aminotransferase: Cphy_0537.
(6) New starting compound: 2-Oxobutanoate <=> (S)-2-Aceto-2-hydroxybutanoate. Pyruvate + 2-Oxobutanoate <=> (S)-2-Aceto-2-hydroxybutanoate + CO2 (R08648, EC 2.2.1.6). Catalysed by acetolactate synthase I/II/III large subunit: Cphy_3347; acetolactate synthase I/III small subunit: Cphy_3021.
(7) (S)-2-Aceto-2-hydroxybutanoate <=> (R)-3-Hydroxy-3-methyl-2-oxopentanoate (R05069, EC 1.1.1.86). Catalysed by ketol-acid reductoisomerase: Cphy_3020.
(8) (R)-3-Hydroxy-3-methyl-2-oxopentanoate <=> (R)-2,3-Dihydroxy-3-methylpentanoate. (R)-2,3-Dihydroxy-3-methylpentanoate + NADP+ <=> (R)-3-Hydroxy-3-methyl-2-oxopentanoate + NADPH + H+ (R05068, EC 1.1.1.86). Catalysed by ketol-acid reductoisomerase: Cphy_3020.
(9) (R)-2,3-Dihydroxy-3-methylpentanoate <=> (S)-3-Methyl-2-oxopentanoic acid. (R)-2,3-Dihydroxy-3-methylpentanoate <=> (S)-3-Methyl-2-oxopentanoic acid + H2O (R05070, EC 4.2.1.9). Catalysed by dihydroxy-acid dehydratase: Cphy_3348, Cphy_3830.
(10) (S)-3-Methyl-2-oxopentanoic acid <=> L-Isoleucine. L-Isoleucine + 2-Oxoglutarate <=> (S)-3-Methyl-2-oxopentanoic acid + L-Glutamate (R02199, EC 2.6.1.42). Catalysed by branched-chain amino acid aminotransferase: Cphy_0537.

## Reaction sequence 2
(1) 5-Phospho-alpha-D-ribose 1-diphosphate <=> 1-(5-Phospho-D-ribosyl)-ATP. 1-(5-Phospho-D-ribosyl)-ATP + Diphosphate <=> ATP + 5-Phospho-alpha-D-ribose 1-diphosphate (R01071, EC 2.4.2.17). Catalysed by ATP phosphoribosyltransferase: Cphy_2786; ATP phosphoribosyltransferase regulatory subunit: Cphy_2787.
(2) 1-(5-Phospho-D-ribosyl)-ATP <=> Phosphoribosyl-AMP. 1-(5-Phospho-D-ribosyl)-ATP + H2O <=> Phosphoribosyl-AMP + Diphosphate (R04035, EC 3.6.1.31). Catalysed by phosphoribosyl-AMP cyclohydrolase / phosphoribosyl-ATP pyrophosphohydrolase: Cphy_2782.
(3) Phosphoribosyl-AMP <=> 5-(5-Phospho-D-ribosylaminoformimino)-1-(5-phosphoribosyl)-imidazole-4-carboxamide. Phosphoribosyl-AMP + H2O <=> 5-(5-Phospho-D-ribosylaminoformimino)-1-(5-phosphoribosyl)-imidazole-4-carboxamide (R04037, EC 3.5.4.19). Catalysed by phosphoribosyl-AMP cyclohydrolase / phosphoribosyl-ATP pyrophosphohydrolase: Cphy_2782.
(4) 5-(5-Phospho-D-ribosylaminoformimino)-1-(5-phosphoribosyl)-imidazole-4-carboxamide <=> N-(5'-Phospho-D-1'-ribulosylformimino)-5-amino-1-(5''-phospho-D-ribosyl)-4-imidazolecarboxamide (R04640, EC 5.3.1.16). Catalysed by phosphoribosylformimino-5-aminoimidazole carboxamide ribotide isomerase: Cphy_2783.
(5) N-(5'-Phospho-D-1'-ribulosylformimino)-5-amino-1-(5''-phospho-D-ribosyl)-4-imidazolecarboxamide <=> D-erythro-1-(Imidazol-4-yl)glycerol 3-phosphate. N-(5'-Phospho-D-1'-ribulosylformimino)-5-amino-1-(5''-phospho-D-ribosyl)-4-imidazolecarboxamide + L-Glutamine <=> D-erythro-1-(Imidazol-4-yl)glycerol 3-phosphate + 1-(5'-Phosphoribosyl)-5-amino-4-imidazolecarboxamide + L-Glutamate (R04558, EC 4.3.2.10). Catalysed by imidazole glycerol-phosphate synthase subunit HisF: Cphy_2840; imidazole glycerol-phosphate synthase subunit HisH: Cphy_2841.
(6) D-erythro-1-(Imidazol-4-yl)glycerol 3-phosphate <=> 3-(Imidazol-4-yl)-2-oxopropyl phosphate. D-erythro-1-(Imidazol-4-yl)glycerol 3-phosphate <=> 3-(Imidazol-4-yl)-2-oxopropyl phosphate + H2O (R03457, EC 4.2.1.19). Catalysed by imidazoleglycerol-phosphate dehydratase: Cphy_2784.
(7) 3-(Imidazol-4-yl)-2-oxopropyl phosphate <=> L-Histidinol phosphate. L-Histidinol phosphate + 2-Oxoglutarate <=> 3-(Imidazol-4-yl)-2-oxopropyl phosphate + L-Glutamate (R03243, EC 2.6.1.9). Catalysed by histidinol-phosphate aminotransferase: Cphy_3529.
(8) L-Histidinol phosphate <=> L-Histidinol. L-Histidinol phosphate + H2O <=> L-Histidinol + Orthophosphate (R03013, EC 3.1.3.15). Catalysed by histidinol-phosphatase (PHP family): Cphy_2094, Cphy_2903.
(9) L-Histidinol <=> L-Histidinal. L-Histidinol + NAD+ <=> L-Histidinal + NADH + H+ (R03012, EC 1.1.1.23). Catalysed by histidinol dehydrogenase: Cphy_2785.
(10) L-Histidinal <=> L-Histidine. L-Histidinal + H2O + NAD+ <=> L-Histidine + NADH + H+ (R01163, EC 1.1.1.23). Catalysed by histidinol dehydrogenase: Cphy_2785.

## Reaction sequence 3
(1) L-Aspartate <=> 4-Phospho-L-aspartate. ATP + L-Aspartate <=> ADP + 4-Phospho-L-aspartate (R00480, EC 2.7.2.4). Catalysed by aspartate kinase: Cphy_2352, Cphy_3600.
(2) 4-Phospho-L-aspartate <=> L-Aspartate 4-semialdehyde. L-Aspartate 4-semialdehyde + Orthophosphate + NADP+ <=> 4-Phospho-L-aspartate + NADPH + H+ (R02291, EC 1.2.1.11). Catalysed by aspartate-semialdehyde dehydrogenase: Cphy_0426.
(3) L-Aspartate 4-semialdehyde <=> (2S,4S)-4-Hydroxy-2,3,4,5-tetrahydrodipicolinate. L-Aspartate 4-semialdehyde + Pyruvate <=> (2S,4S)-4-Hydroxy-2,3,4,5-tetrahydrodipicolinate + H2O (R10147, EC 4.3.3.7). Catalysed by 4-hydroxy-tetrahydrodipicolinate synthase: Cphy_3482.
(4) (2S,4S)-4-Hydroxy-2,3,4,5-tetrahydrodipicolinate <=> 2,3,4,5-Tetrahydrodipicolinate. 2,3,4,5-Tetrahydrodipicolinate + NAD+ + H2O <=> (2S,4S)-4-Hydroxy-2,3,4,5-tetrahydrodipicolinate + NADH + H+ (R04198, EC 1.17.1.8). Catalysed by 4-hydroxy-tetrahydrodipicolinate reductase: Cphy_3481. Alternatively: 2,3,4,5-Tetrahydrodipicolinate + NADP+ + H2O <=> (2S,4S)-4-Hydroxy-2,3,4,5-tetrahydrodipicolinate + NADPH + H+ (R04199, EC 1.17.1.8). Catalysed by 4-hydroxy-tetrahydrodipicolinate reductase: Cphy_3481.
(5) 2,3,4,5-Tetrahydrodipicolinate <=> LL-2,6-Diaminoheptanedioate. LL-2,6-Diaminoheptanedioate + 2-Oxoglutarate <=> 2,3,4,5-Tetrahydrodipicolinate + L-Glutamate + H2O (R07613, EC 2.6.1.83). Catalysed by LL-diaminopimelate aminotransferase: Cphy_0631.
(6) LL-2,6-Diaminoheptanedioate <=> meso-2,6-Diaminoheptanedioate (R02735, EC 5.1.1.7). Catalysed by diaminopimelate epimerase: Cphy_0630, Cphy_2337.
(7) meso-2,6-Diaminoheptanedioate <=> L-Lysine. meso-2,6-Diaminoheptanedioate <=> L-Lysine + CO2 (R00451, EC 4.1.1.20). Catalysed by diaminopimelate decarboxylase: Cphy_0302.

## Reaction sequence 4
(1) Chorismate <=> Anthranilate. Chorismate + Ammonia <=> Anthranilate + Pyruvate + H2O (R00985, EC 4.1.3.27). Catalysed by anthranilate synthase component I: Cphy_3848; anthranilate synthase component II: Cphy_3847. Alternatively: Chorismate + L-Glutamine <=> Anthranilate + Pyruvate + L-Glutamate (R00986, EC 4.1.3.27). Catalysed by anthranilate synthase component I: Cphy_3848; anthranilate synthase component II: Cphy_3847.
(2) Anthranilate <=> N-(5-Phospho-D-ribosyl)anthranilate. N-(5-Phospho-D-ribosyl)anthranilate + Diphosphate <=> Anthranilate + 5-Phospho-alpha-D-ribose 1-diphosphate (R01073, EC 2.4.2.18). Catalysed by anthranilate phosphoribosyltransferase: Cphy_3846.
(3) N-(5-Phospho-D-ribosyl)anthranilate <=> 1-(2-Carboxyphenylamino)-1-deoxy-D-ribulose 5-phosphate (R03509, EC 5.3.1.24). Catalysed by phosphoribosylanthranilate isomerase: Cphy_3844.
(4) 1-(2-Carboxyphenylamino)-1-deoxy-D-ribulose 5-phosphate <=> Indoleglycerol phosphate. 1-(2-Carboxyphenylamino)-1-deoxy-D-ribulose 5-phosphate <=> Indoleglycerol phosphate + CO2 + H2O (R03508, EC 4.1.1.48). Catalysed by indole-3-glycerol phosphate synthase: Cphy_3845.
(5) Indoleglycerol phosphate <=> L-Tryptophan. L-Serine + Indoleglycerol phosphate <=> L-Tryptophan + D-Glyceraldehyde 3-phosphate + H2O (R02722, EC 4.2.1.20). Catalysed by tryptophan synthase alpha chain: Cphy_3842; tryptophan synthase beta chain: Cphy_3843; tryptophan synthase beta chain: Cphy_3172.

## Reaction sequence 5
(1) 3-Methyl-2-oxobutanoic acid + Acetyl-CoA <=> alpha-Isopropylmalate. alpha-Isopropylmalate + CoA <=> Acetyl-CoA + 3-Methyl-2-oxobutanoic acid + H2O (R01213, EC 2.3.3.13). Catalysed by 2-isopropylmalate synthase: Cphy_3171, Cphy_3548.
(2) alpha-Isopropylmalate <=> (2R,3S)-3-Isopropylmalate. alpha-Isopropylmalate <=> 2-Isopropylmaleate + H2O (R03968, EC 4.2.1.33). Catalysed by 3-isopropylmalate/(R)-2-methylmalate dehydratase large subunit: Cphy_3356; 3-isopropylmalate/(R)-2-methylmalate dehydratase small subunit: Cphy_3355. Then: (2R,3S)-3-Isopropylmalate <=> 2-Isopropylmaleate + H2O (R04001, EC 4.2.1.33). Catalysed by 3-isopropylmalate/(R)-2-methylmalate dehydratase large subunit: Cphy_3356; 3-isopropylmalate/(R)-2-methylmalate dehydratase small subunit: Cphy_3355.
(3) (2R,3S)-3-Isopropylmalate => 4-Methyl-2-oxopentanoate. (2R,3S)-3-Isopropylmalate + NAD+ <=> (2S)-2-Isopropyl-3-oxosuccinate + NADH + H+ (R04426, EC 1.1.1.85). Catalysed by 3-isopropylmalate dehydrogenase: Cphy_3358. Then: 4-Methyl-2-oxopentanoate + CO2 <=> (2S)-2-Isopropyl-3-oxosuccinate (R01652). Non-enzymatic.

## Reaction sequence 6
(1) D-Glucose 1-phosphate <=> dTDP-glucose. dTTP + D-Glucose 1-phosphate <=> Diphosphate + dTDP-glucose (R02328, EC 2.7.7.24). Catalysed by glucose-1-phosphate thymidylyltransferase: Cphy_3681.
(2) dTDP-glucose <=> dTDP-4-oxo-6-deoxy-D-glucose. dTDP-glucose <=> dTDP-4-oxo-6-deoxy-D-glucose + H2O (R06513, EC 4.2.1.46). Catalysed by dTDP-glucose 4,6-dehydratase: Cphy_3305, Cphy_3680.
(3) dTDP-4-oxo-6-deoxy-D-glucose <=> dTDP-4-dehydro-beta-L-rhamnose (R06514, EC 5.1.3.13). Catalysed by dTDP-4-dehydrorhamnose 3,5-epimerase: Cphy_3678.
(4) dTDP-4-dehydro-beta-L-rhamnose <=> dTDP-L-rhamnose. dTDP-L-rhamnose + NADP+ <=> dTDP-4-dehydro-beta-L-rhamnose + NADPH + H+ (R02777, EC 1.1.1.133). Catalysed by dTDP-4-dehydrorhamnose reductase: Cphy_3679.

## Reaction sequence 7
(1) L-Serine <=> O-Acetyl-L-serine. L-Serine + Acetyl-CoA <=> O-Acetyl-L-serine + CoA (R00586, EC 2.3.1.30). Catalysed by serine O-acetyltransferase: Cphy_3325.
(2) O-Acetyl-L-serine + Hydrogen sulfide <=> L-Cysteine. O-Acetyl-L-serine + Hydrogen sulfide <=> L-Cysteine + Acetate (R00897, EC 2.5.1.47). Catalysed by cysteine synthase: Cphy_0011, Cphy_1228.

## Reaction sequence 8 (genes listed for only part of it)
(1) D-Glyceraldehyde 3-phosphate + Pyruvate <=> 1-Deoxy-D-xylulose 5-phosphate. Pyruvate + D-Glyceraldehyde 3-phosphate <=> 1-Deoxy-D-xylulose 5-phosphate + CO2 (R05636, EC 2.2.1.7). Catalysed by 1-deoxy-D-xylulose-5-phosphate synthase: Cphy_2511.
(2) 1-Deoxy-D-xylulose 5-phosphate <=> 2-C-Methyl-D-erythritol 4-phosphate. 2-C-Methyl-D-erythritol 4-phosphate + NADP+ <=> 1-Deoxy-D-xylulose 5-phosphate + NADPH + H+ (R05688, EC 1.1.1.267). Catalysed by 1-deoxy-D-xylulose-5-phosphate reductoisomerase: Cphy_2622.
(3) 2-C-Methyl-D-erythritol 4-phosphate <=> 4-(Cytidine 5'-diphospho)-2-C-methyl-D-erythritol. 2-C-Methyl-D-erythritol 4-phosphate + CTP <=> 4-(Cytidine 5'-diphospho)-2-C-methyl-D-erythritol + Diphosphate (R05633, EC 2.7.7.60). Catalysed by 2-C-methyl-D-erythritol 4-phosphate cytidylyltransferase: Cphy_0353.
(4) 4-(Cytidine 5'-diphospho)-2-C-methyl-D-erythritol <=> 2-Phospho-4-(cytidine 5'-diphospho)-2-C-methyl-D-erythritol. 4-(Cytidine 5'-diphospho)-2-C-methyl-D-erythritol + ATP <=> 2-Phospho-4-(cytidine 5'-diphospho)-2-C-methyl-D-erythritol + ADP (R05634, EC 2.7.1.148). Catalysed by 4-diphosphocytidyl-2-C-methyl-D-erythritol kinase: Cphy_3793.
(5) 2-Phospho-4-(cytidine 5'-diphospho)-2-C-methyl-D-erythritol <=> 2-C-Methyl-D-erythritol 2,4-cyclodiphosphate. 2-Phospho-4-(cytidine 5'-diphospho)-2-C-methyl-D-erythritol <=> 2-C-Methyl-D-erythritol 2,4-cyclodiphosphate + CMP (R05637, EC 4.6.1.12). Catalysed by 2-C-methyl-D-erythritol 2,4-cyclodiphosphate synthase: Cphy_3326.
(6) 2-C-Methyl-D-erythritol 2,4-cyclodiphosphate <=> 1-Hydroxy-2-methyl-2-butenyl 4-diphosphate. 2-C-Methyl-D-erythritol 2,4-cyclodiphosphate + 2 Reduced ferredoxin <=> 1-Hydroxy-2-methyl-2-butenyl 4-diphosphate + H2O + 2 Oxidized ferredoxin (R08689, EC 1.17.7.1). Catalysed by (E)-4-hydroxy-3-methylbut-2-enyl-diphosphate synthase: Cphy_2620. Alternatively: 1-Hydroxy-2-methyl-2-butenyl 4-diphosphate + H2O + Oxidized flavodoxin <=> 2-C-Methyl-D-erythritol 2,4-cyclodiphosphate + Reduced flavodoxin (R10859, EC 1.17.7.3). Catalysed by (E)-4-hydroxy-3-methylbut-2-enyl-diphosphate synthase: Cphy_2620.
(7) 1-Hydroxy-2-methyl-2-butenyl 4-diphosphate <=> Isopentenyl diphosphate. 1-Hydroxy-2-methyl-2-butenyl 4-diphosphate + 2 Reduced ferredoxin + 2 H+ <=> Isopentenyl diphosphate + 2 Oxidized ferredoxin + H2O (R05884, EC 1.17.7.4). Catalysed by 4-hydroxy-3-methylbut-2-en-1-yl diphosphate reductase: Cphy_2449.
(8) Isopentenyl diphosphate <=> Dimethylallyl diphosphate. Reaction R01123. No gene is listed for this step.

## Reaction sequence 9 (genes listed for only part of it)
(1) L-Glutamyl-tRNA(Glu) <=> (S)-4-Amino-5-oxopentanoate. L-Glutamyl-tRNA(Glu) + NADPH + H+ <=> (S)-4-Amino-5-oxopentanoate + tRNA(Glu) + NADP+ (R04109, EC 1.2.1.70). Catalysed by glutamyl-tRNA reductase: Cphy_1368, Cphy_1784.
(2) (S)-4-Amino-5-oxopentanoate <=> 5-Aminolevulinate. 5-Aminolevulinate <=> (S)-4-Amino-5-oxopentanoate (R02272, EC 5.4.3.8). Catalysed by glutamate-1-semialdehyde 2,1-aminomutase: Cphy_1373, Cphy_1789.
(3) 5-Aminolevulinate <=> Porphobilinogen. 2 5-Aminolevulinate <=> Porphobilinogen + 2 H2O (R00036, EC 4.2.1.24). Catalysed by porphobilinogen synthase: Cphy_1372, Cphy_1788.
(4) Porphobilinogen <=> Hydroxymethylbilane. 4 Porphobilinogen + H2O <=> Hydroxymethylbilane + 4 Ammonia (R00084, EC 2.5.1.61). Catalysed by hydroxymethylbilane synthase: Cphy_1370, Cphy_1786.
(5) Hydroxymethylbilane <=> Uroporphyrinogen III. Hydroxymethylbilane <=> Uroporphyrinogen III + H2O (R03165, EC 4.2.1.75). Catalysed by uroporphyrinogen III methyltransferase / synthase: Cphy_1371, Cphy_1787.
(6) Uroporphyrinogen III <=> Precorrin 2. 2 S-Adenosyl-L-methionine + Uroporphyrinogen III <=> 2 S-Adenosyl-L-homocysteine + Precorrin 2 (R03194, EC 2.1.1.107). Catalysed by uroporphyrinogen III methyltransferase / synthase: Cphy_1371, Cphy_1787.
(7) Precorrin 2 <=> Sirohydrochlorin. Precorrin 2 + NAD+ <=> Sirohydrochlorin + NADH + H+ (R03947, EC 1.3.1.76). Catalysed by precorrin-2 dehydrogenase: Cphy_1369, Cphy_1785.
(8) Sirohydrochlorin <=> Siroheme. Reaction R02864. No gene is listed for this step.

## Reaction sequence 10 (genes listed for only part of it)
(1) Phosphoenolpyruvate + D-Erythrose 4-phosphate <=> 2-Dehydro-3-deoxy-D-arabino-heptonate 7-phosphate. Phosphoenolpyruvate + D-Erythrose 4-phosphate + H2O <=> 2-Dehydro-3-deoxy-D-arabino-heptonate 7-phosphate + Orthophosphate (R01826, EC 2.5.1.54). Catalysed by 3-deoxy-7-phosphoheptulonate synthase: Cphy_2592; 3-deoxy-7-phosphoheptulonate synthase: Cphy_2538.
(2) 2-Dehydro-3-deoxy-D-arabino-heptonate 7-phosphate <=> 3-Dehydroquinate. 2-Dehydro-3-deoxy-D-arabino-heptonate 7-phosphate <=> 3-Dehydroquinate + Orthophosphate (R03083, EC 4.2.3.4). Catalysed by 3-dehydroquinate synthase: Cphy_2358.
(3) 3-Dehydroquinate <=> 3-Dehydroshikimate. 3-Dehydroquinate <=> 3-Dehydroshikimate + H2O (R03084, EC 4.2.1.10). Catalysed by 3-dehydroquinate dehydratase II: Cphy_2531.
(4) 3-Dehydroshikimate <=> Shikimate. Reaction R02413. No gene is listed for this step.
(5) Shikimate <=> Shikimate 3-phosphate. ATP + Shikimate <=> ADP + Shikimate 3-phosphate (R02412, EC 2.7.1.71). Catalysed by shikimate kinase: Cphy_2532, Cphy_3880.
(6) Shikimate 3-phosphate <=> 5-O-(1-Carboxyvinyl)-3-phosphoshikimate. Phosphoenolpyruvate + Shikimate 3-phosphate <=> Orthophosphate + 5-O-(1-Carboxyvinyl)-3-phosphoshikimate (R03460, EC 2.5.1.19). Catalysed by 3-phosphoshikimate 1-carboxyvinyltransferase: Cphy_2540.
(7) 5-O-(1-Carboxyvinyl)-3-phosphoshikimate <=> Chorismate. 5-O-(1-Carboxyvinyl)-3-phosphoshikimate <=> Chorismate + Orthophosphate (R01714, EC 4.2.3.5). Catalysed by chorismate synthase: Cphy_3093.

## Reaction sequence 11 (genes listed for only part of it)
(1) L-Aspartate <=> 4-Phospho-L-aspartate. Reaction R00480 (Cphy_2352, Cphy_3600), as in step 1 of reaction sequence 3.
(2) 4-Phospho-L-aspartate <=> L-Aspartate 4-semialdehyde. Reaction R02291 (Cphy_0426), as in step 2 of reaction sequence 3.
(3) L-Aspartate 4-semialdehyde <=> L-Homoserine. L-Homoserine + NAD+ <=> L-Aspartate 4-semialdehyde + NADH + H+ (R01773, EC 1.1.1.3). Catalysed by homoserine dehydrogenase: Cphy_3603. Alternatively: L-Homoserine + NADP+ <=> L-Aspartate 4-semialdehyde + NADPH + H+ (R01775, EC 1.1.1.3). Catalysed by homoserine dehydrogenase: Cphy_3603.
(4) L-Homoserine <=> O-Phospho-L-homoserine. Reaction R01771. No gene is listed for this step.
(5) O-Phospho-L-homoserine <=> L-Threonine. O-Phospho-L-homoserine + H2O <=> L-Threonine + Orthophosphate (R01466, EC 4.2.3.1). Catalysed by threonine synthase: Cphy_3511.

## Reaction sequence 12 (genes listed for only part of it)
(1) Ammonia <=> L-Glutamine. ATP + L-Glutamate + Ammonia <=> ADP + Orthophosphate + L-Glutamine (R00253, EC 6.3.1.2). Catalysed by glutamine synthetase: Cphy_0628, Cphy_3374.
(2) L-Glutamine <=> Carbamoyl phosphate. 2 ATP + L-Glutamine + HCO3- + H2O <=> 2 ADP + Orthophosphate + L-Glutamate + Carbamoyl phosphate (R00575, EC 6.3.5.5). Catalysed by carbamoyl-phosphate synthase large subunit: Cphy_0541; carbamoyl-phosphate synthase small subunit: Cphy_0540.
(3) Carbamoyl phosphate <=> L-Citrulline. Carbamoyl phosphate + L-Ornithine <=> Orthophosphate + L-Citrulline (R01398, EC 2.1.3.3). Catalysed by ornithine carbamoyltransferase: Cphy_0421.
(4) L-Citrulline <=> N-(L-Arginino)succinate. ATP + L-Citrulline + L-Aspartate <=> AMP + Diphosphate + N-(L-Arginino)succinate (R01954, EC 6.3.4.5). Catalysed by argininosuccinate synthase: Cphy_1931.
(5) N-(L-Arginino)succinate <=> L-Arginine. N-(L-Arginino)succinate <=> Fumarate + L-Arginine (R01086, EC 4.3.2.1). Catalysed by argininosuccinate lyase: Cphy_3006.
(6) L-Arginine <=> CO2 + Ammonia. Reaction R13308. No gene is listed for this step.

## Reaction sequence 13
(1) Chorismate <=> Prephenate (R01715, EC 5.4.99.5). Catalysed by chorismate mutase: Cphy_3604; chorismate mutase / prephenate dehydratase: Cphy_1345.
(2) Prephenate <=> Phenylpyruvate. Prephenate <=> Phenylpyruvate + H2O + CO2 (R01373, EC 4.2.1.51). Catalysed by chorismate mutase / prephenate dehydratase: Cphy_1345.
(3) Phenylpyruvate <=> L-Phenylalanine. L-Phenylalanine + 2-Oxoglutarate <=> Phenylpyruvate + L-Glutamate (R00694, EC 2.6.1.1, 2.6.1.9). Catalysed by histidinol-phosphate aminotransferase: Cphy_3529; aspartate aminotransferase: Cphy_3530.

## Reaction sequence 14
(1) Dimethylallyl diphosphate + Isopentenyl diphosphate <=> Geranyl diphosphate. Dimethylallyl diphosphate + Isopentenyl diphosphate <=> Diphosphate + Geranyl diphosphate (R01658, EC 2.5.1.1). Catalysed by geranylgeranyl diphosphate synthase, type II: Cphy_2512.
(2) Geranyl diphosphate + Isopentenyl diphosphate <=> trans,trans-Farnesyl diphosphate. Geranyl diphosphate + Isopentenyl diphosphate <=> Diphosphate + trans,trans-Farnesyl diphosphate (R02003, EC 2.5.1.10). Catalysed by geranylgeranyl diphosphate synthase, type II: Cphy_2512.
(3) trans,trans-Farnesyl diphosphate + Isopentenyl diphosphate <=> Geranylgeranyl diphosphate. trans,trans-Farnesyl diphosphate + Isopentenyl diphosphate <=> Diphosphate + Geranylgeranyl diphosphate (R02061, EC 2.5.1.29). Catalysed by geranylgeranyl diphosphate synthase, type II: Cphy_2512.

## Further reactions
L-Glutamate <=> L-Glutamyl-tRNA(Glu). tRNA(Glu) + L-Glutamate + ATP <=> L-Glutamyl-tRNA(Glu) + Diphosphate + AMP (R05578, EC 6.1.1.17, 6.1.1.24). Catalysed by glutamyl-tRNA synthetase: Cphy_0221.
2-Phosphoglycolate <=> Glycolate. 2-Phosphoglycolate + H2O <=> Glycolate + Orthophosphate (R01334, EC 3.1.3.18). Catalysed by phosphoglycolate phosphatase: Cphy_0891, Cphy_3114, Cphy_3263.
Hydrogen peroxide <=> Oxygen. 2 Hydrogen peroxide <=> Oxygen + 2 H2O (R00009, EC 1.11.1.6). Catalysed by catalase: Cphy_0893.
Glycine <=> L-Serine. 5,10-Methylenetetrahydrofolate + Glycine + H2O <=> Tetrahydrofolate + L-Serine (R00945, EC 2.1.2.1). Catalysed by glycine hydroxymethyltransferase: Cphy_3274.
Glycine <=> Ammonia. Glycine + Tetrahydrofolate + NAD+ <=> 5,10-Methylenetetrahydrofolate + Ammonia + CO2 + NADH + H+ (R01221, EC 1.4.1.27). Catalysed by glycine cleavage system P protein (glycine dehydrogenase) subunit 1: Cphy_1540; glycine cleavage system P protein (glycine dehydrogenase) subunit 2: Cphy_1541; dihydrolipoyl dehydrogenase: Cphy_1543; glycine cleavage system T protein (aminomethyltransferase): Cphy_1538; glycine cleavage system H protein: Cphy_1539.
Riboflavin <=> FMN. ATP + Riboflavin <=> ADP + FMN (R00549, EC 2.7.1.26). Catalysed by riboflavin kinase / FMN adenylyltransferase: Cphy_2770.
FMN <=> FAD. ATP + FMN <=> Diphosphate + FAD (R00161, EC 2.7.7.2). Catalysed by riboflavin kinase / FMN adenylyltransferase: Cphy_2770.
3,4-Dihydroxy-L-phenylalanine <=> 4,5-seco-Dopa. 3,4-Dihydroxy-L-phenylalanine + Oxygen <=> 4,5-seco-Dopa (R08836, EC 1.13.11.-). Catalysed by 4,5-DOPA dioxygenase extradiol: Cphy_2416.
D-Fructose 6-phosphate <=> D-Mannose 6-phosphate. D-Mannose 6-phosphate <=> D-Fructose 6-phosphate (R00772, EC 5.3.1.8). Catalysed by mannose-6-phosphate isomerase: Cphy_0656, Cphy_3377.
Anthraniloyl-CoA <=> 2-Methylquinolin-4-ol. Anthraniloyl-CoA + 2 Malonyl-CoA <=> 2-Methylquinolin-4-ol + 3 CO2 + 3 CoA (R12049, EC 2.3.1.-). Catalysed by acyl carrier protein: Cphy_2446.
Indoleglycerol phosphate <=> Indole. Indoleglycerol phosphate <=> Indole + D-Glyceraldehyde 3-phosphate (R02340, EC 4.2.1.20). Catalysed by tryptophan synthase alpha chain: Cphy_3842; tryptophan synthase beta chain: Cphy_3843; tryptophan synthase beta chain: Cphy_3172.
L-Methionine <=> S-Adenosyl-L-methionine. Orthophosphate + Diphosphate + S-Adenosyl-L-methionine <=> ATP + L-Methionine + H2O (R00177, EC 2.5.1.6). Catalysed by S-adenosylmethionine synthetase: Cphy_3874.
Acetyl-CoA + Oxaloacetate <=> Citrate. Citrate + CoA <=> Acetyl-CoA + H2O + Oxaloacetate (R00351, EC 2.3.3.3, 2.3.3.5). Catalysed by 2-methylcitrate synthase: Cphy_3834; citrate (Re)-synthase: Cphy_3097.
ADP-glucose <=> Amylose. ADP-glucose + Amylose <=> ADP + Amylose (R02421, EC 2.4.1.21). Catalysed by starch synthase: Cphy_2496.
L-Arogenate <=> L-Phenylalanine. L-Arogenate <=> L-Phenylalanine + H2O + CO2 (R00691, EC 4.2.1.51). Catalysed by chorismate mutase / prephenate dehydratase: Cphy_1345.
trans,trans-Farnesyl diphosphate <=> di-trans,poly-cis-Undecaprenyl diphosphate. trans,trans-Farnesyl diphosphate + 8 Isopentenyl diphosphate <=> di-trans,poly-cis-Undecaprenyl diphosphate + 8 Diphosphate (R06447, EC 2.5.1.31). Catalysed by undecaprenyl diphosphate synthase: Cphy_2624.
Acyl-carrier protein + Malonyl-CoA <=> Malonyl-[acyl-carrier protein]. Malonyl-CoA + Acyl-carrier protein <=> CoA + Malonyl-[acyl-carrier protein] (R01626, EC 2.3.1.39). Catalysed by [acyl-carrier-protein] S-malonyltransferase: Cphy_0516.
Acetyl-CoA <=> Malonyl-CoA. ATP + Acetyl-CoA + HCO3- <=> ADP + Orthophosphate + Malonyl-CoA (R00742, EC 6.4.1.2). Catalysed by acetyl-CoA carboxylase, biotin carboxylase subunit: Cphy_0521; acetyl-CoA carboxylase carboxyl transferase subunit alpha: Cphy_0523; acetyl-CoA carboxylase carboxyl transferase subunit beta: Cphy_0522; acetyl-CoA carboxylase biotin carboxyl carrier protein: Cphy_0519.
Acetaldehyde <=> Acetate. Acetaldehyde + NAD+ + H2O <=> Acetate + NADH + H+ (R00710, EC 1.2.1.3). Catalysed by aldehyde dehydrogenase (NAD+): Cphy_0958, Cphy_3041.
cis-beta-D-Glucosyl-2-hydroxycinnamate <=> cis-2-Hydroxycinnamate. cis-beta-D-Glucosyl-2-hydroxycinnamate + H2O <=> cis-2-Hydroxycinnamate + D-Glucose (R04998, EC 3.2.1.21). Catalysed by beta-glucosidase: Cphy_0220, Cphy_0662, Cphy_0699, Cphy_1596, Cphy_3009, Cphy_3329; beta-glucosidase: Cphy_1937.
Malonyl-CoA <=> Dodecanoyl-[acyl-carrier protein]. Malonyl-CoA + Acetyl-CoA <=> Dodecanoyl-[acyl-carrier protein] (R11671). Catalysed by 3-oxoacyl-[acyl-carrier protein] reductase: Cphy_0517, Cphy_3614, Cphy_3619; [acyl-carrier-protein] S-malonyltransferase: Cphy_0516.
L-Aspartate <=> Oxaloacetate. L-Aspartate + 2-Oxoglutarate <=> Oxaloacetate + L-Glutamate (R00355, EC 2.6.1.1). Catalysed by aspartate aminotransferase: Cphy_3530.

The pathway described above: Biosynthesis of secondary metabolites - Lachnoclostridium phytofermentans
KEGG pathway cpy01110
Class: Pathway map
